Path2Models BMID000000141490: Atrazine degradation
Organism: Metallosphaera sedula (strain ATCC 51363 / DSM 5348)
1 reaction and 4 genes.
The model assigns no subsystems; reactions are grouped by the KEGG pathway of their KEGG reaction, so a group may be only a fragment of its pathway. Arrows are two-way because the pipeline did not curate directions.

1. Urea amidohydrolase (MNXR5297_i), EC 3.5.1.5
   2 H(+) + urea + H2O <=> CO(2) + 2 NH4(+)  (intracellular)
   Genes: ureC or MSED_RS04520 or MetaCyc_GH1O_903_MONOMER or MetaCyc_GH1O_904_MONOMER
   KEGG R00131

Genes: ureC, MSED_RS04520, MetaCyc_GH1O_903_MONOMER, MetaCyc_GH1O_904_MONOMER